One subsystem of Lactobacillus acetotolerans DSM 20749 = JCM 3825 (Tjmoutinho/Lactobacillus), a genome-scale metabolic model of Lactobacillus acetotolerans DSM 20749 = JCM 3825: 9 reactions and 4 genes.
The model file names no subsystems; reactions are grouped by the subsystem or pathway that their identifiers have in BiGG, VMH, KEGG or MetaCyc, so a group may be only a fragment of its pathway.

1. ATP:pantothenate 4'-phosphotransferase, EC 2.7.1.33
   ATP + PAN ⇌ ADP + H+ + 4-phosphopantothenate  (cytosol)
   Genes: 1423714_._4_._peg_._853 or 1423714_._4_._peg_._853

2. (R)-4'-Phosphopantothenate:L-cysteine ligase, EC 6.3.2.5
   CTP + L-Cysteine + 4-phosphopantothenate → PPi + CMP + 2 H+ + (R)-4'-Phosphopantothenoyl-L-cysteine  (cytosol)
   Genes: 1423714_._4_._peg_._1184

3. ATP:pantothenate 4'-phosphotransferase, EC 2.7.1.33
   ATP + N-Pantothenoylcysteine ⇌ ADP + H+ + (R)-4'-Phosphopantothenoyl-L-cysteine  (cytosol)
   Genes: 1423714_._4_._peg_._853

4. N-[(R)-4'-Phosphopantothenoyl]-L-cysteine carboxy-lyase, EC 4.1.1.36
   H+ + (R)-4'-Phosphopantothenoyl-L-cysteine → CO2 + Phosphopantetheine  (cytosol)
   Genes: 1423714_._4_._peg_._1184 and 1423714_._4_._peg_._1184

5. ATP:pantetheine-4'-phosphate adenylyltransferase, EC 2.7.7.3
   ATP + Phosphopantetheine ⇌ PPi + Dephospho-CoA  (cytosol)
   Genes: 1423714_._4_._peg_._519

6. ATP:dephospho-CoA 3'-phosphotransferase, EC 2.7.1.24
   ATP + Dephospho-CoA → ADP + CoA + H+  (cytosol)
   Genes: 1423714_._4_._peg_._767

7. ATP:pantothenate 4'-phosphotransferase, EC 2.7.1.33, 2.7.1.34
   ATP + Pantetheine ⇌ ADP + H+ + Phosphopantetheine  (cytosol)
   Genes: 1423714_._4_._peg_._853

8. (R)-4'-Phosphopantothenate:L-cysteine ligase, EC 6.3.2.5, 6.3.2.51
   ATP + L-Cysteine + 4-phosphopantothenate → PPi + AMP + 2 H+ + (R)-4'-Phosphopantothenoyl-L-cysteine  (cytosol)
   Genes: 1423714_._4_._peg_._1184

9. CoA:apo-[acyl-carrier-protein] pantetheinephosphotransferase, EC 2.7.8.-, 2.7.8.7
   CoA + apo-ACP → Adenosine 3-5-bisphosphate + ACP  (cytosol)

Subsystem: Pantothenate and CoA biosynthesis